Metabolic pathways - Limnospira platensis (part 2 of 7)
KEGG pathway arp01100
Organism: Limnospira platensis (Prokaryotes > Bacteria > Cyanobacteriota > Limnospira)
Genes are placed on KEGG's reference pathway by orthology. The organism may not use every step.

Phylloquinone biosynthesis, chorismate (+ phytyl-PP) => phylloquinol (module M00932, complete in this genome)
4. (1R,6R)-6-Hydroxy-2-succinylcyclohexa-2,4-diene-1-carboxylate <=> 2-Succinylbenzoate. 2-Succinylbenzoate + H2O <=> (1R,6R)-6-Hydroxy-2-succinylcyclohexa-2,4-diene-1-carboxylate (R04031, EC 4.2.1.113). Catalysed by o-succinylbenzoate synthase: menC (NIES39_L00130).
5. 2-Succinylbenzoate <=> 2-Succinylbenzoyl-CoA. ATP + 2-Succinylbenzoate + CoA <=> AMP + Diphosphate + 2-Succinylbenzoyl-CoA (R04030, EC 6.2.1.26). Catalysed by o-succinylbenzoate---CoA ligase: menE (NIES39_C03280).
6. 2-Succinylbenzoyl-CoA <=> 1,4-Dihydroxy-2-naphthoyl-CoA. 2-Succinylbenzoyl-CoA <=> 1,4-Dihydroxy-2-naphthoyl-CoA + H2O (R07263, EC 4.1.3.36). Catalysed by naphthoate synthase: menB (NIES39_O06350).
7. 1,4-Dihydroxy-2-naphthoyl-CoA <=> 1,4-Dihydroxy-2-naphthoate. 1,4-Dihydroxy-2-naphthoyl-CoA + H2O <=> 1,4-Dihydroxy-2-naphthoate + CoA (R07262, EC 3.1.2.28). Catalysed by 1,4-dihydroxy-2-naphthoyl-CoA hydrolase: NIES39_C00120.
8. 1,4-Dihydroxy-2-naphthoate <=> 2-Carboxy-1,4-naphthoquinone. Reaction R12254. No gene is listed for this step.
9. 2-Carboxy-1,4-naphthoquinone + Phytyl diphosphate <=> 2-Phytyl-1,4-naphthoquinone. Phytyl diphosphate + 2-Carboxy-1,4-naphthoquinone <=> 2-Phytyl-1,4-naphthoquinone + Diphosphate + CO2 (R12255, EC 2.5.1.130). Catalysed by 2-carboxy-1,4-naphthoquinone phytyltransferase: menA (NIES39_C00320).
10. 2-Phytyl-1,4-naphthoquinone <=> Demethylphylloquinol. 2-Phytyl-1,4-naphthoquinone + NADPH + H+ <=> Demethylphylloquinol + NADP+ (R11061, EC 1.6.5.12). Catalysed by demethylphylloquinone reductase: ndbB (NIES39_C03210).
11. Demethylphylloquinol <=> Phylloquinol. Demethylphylloquinol + S-Adenosyl-L-methionine <=> Phylloquinol + S-Adenosyl-L-homocysteine (R04994, EC 2.1.1.329). Catalysed by demethylphylloquinol methyltransferase: NIES39_K03190.

C5 isoprenoid biosynthesis, non-mevalonate pathway (module M00096, complete in this genome)
1. D-Glyceraldehyde 3-phosphate + Pyruvate <=> 1-Deoxy-D-xylulose 5-phosphate. Pyruvate + D-Glyceraldehyde 3-phosphate <=> 1-Deoxy-D-xylulose 5-phosphate + CO2 (R05636, EC 2.2.1.7). Catalysed by 1-deoxy-D-xylulose-5-phosphate synthase: dxs (NIES39_K03410).
2. 1-Deoxy-D-xylulose 5-phosphate <=> 2-C-Methyl-D-erythritol 4-phosphate. 2-C-Methyl-D-erythritol 4-phosphate + NADP+ <=> 1-Deoxy-D-xylulose 5-phosphate + NADPH + H+ (R05688, EC 1.1.1.267). Catalysed by 1-deoxy-D-xylulose-5-phosphate reductoisomerase: dxr (NIES39_L04920).
3. 2-C-Methyl-D-erythritol 4-phosphate <=> 4-(Cytidine 5'-diphospho)-2-C-methyl-D-erythritol. 2-C-Methyl-D-erythritol 4-phosphate + CTP <=> 4-(Cytidine 5'-diphospho)-2-C-methyl-D-erythritol + Diphosphate (R05633, EC 2.7.7.60). Catalysed by 2-C-methyl-D-erythritol 4-phosphate cytidylyltransferase: ispD (NIES39_O06690).
4. 4-(Cytidine 5'-diphospho)-2-C-methyl-D-erythritol <=> 2-Phospho-4-(cytidine 5'-diphospho)-2-C-methyl-D-erythritol. 4-(Cytidine 5'-diphospho)-2-C-methyl-D-erythritol + ATP <=> 2-Phospho-4-(cytidine 5'-diphospho)-2-C-methyl-D-erythritol + ADP (R05634, EC 2.7.1.148). Catalysed by 4-diphosphocytidyl-2-C-methyl-D-erythritol kinase: ispE (NIES39_D07310).
5. 2-Phospho-4-(cytidine 5'-diphospho)-2-C-methyl-D-erythritol <=> 2-C-Methyl-D-erythritol 2,4-cyclodiphosphate. 2-Phospho-4-(cytidine 5'-diphospho)-2-C-methyl-D-erythritol <=> 2-C-Methyl-D-erythritol 2,4-cyclodiphosphate + CMP (R05637, EC 4.6.1.12). Catalysed by 2-C-methyl-D-erythritol 2,4-cyclodiphosphate synthase: ispF (NIES39_G01160).
6. 2-C-Methyl-D-erythritol 2,4-cyclodiphosphate <=> 1-Hydroxy-2-methyl-2-butenyl 4-diphosphate. 2-C-Methyl-D-erythritol 2,4-cyclodiphosphate + 2 Reduced ferredoxin <=> 1-Hydroxy-2-methyl-2-butenyl 4-diphosphate + H2O + 2 Oxidized ferredoxin (R08689, EC 1.17.7.1). Catalysed by (E)-4-hydroxy-3-methylbut-2-enyl-diphosphate synthase: ispG (NIES39_A07760). Alternatively: 1-Hydroxy-2-methyl-2-butenyl 4-diphosphate + H2O + Oxidized flavodoxin <=> 2-C-Methyl-D-erythritol 2,4-cyclodiphosphate + Reduced flavodoxin (R10859, EC 1.17.7.3). Catalysed by (E)-4-hydroxy-3-methylbut-2-enyl-diphosphate synthase: ispG.
7. 1-Hydroxy-2-methyl-2-butenyl 4-diphosphate <=> Isopentenyl diphosphate. 1-Hydroxy-2-methyl-2-butenyl 4-diphosphate + 2 Reduced ferredoxin + 2 H+ <=> Isopentenyl diphosphate + 2 Oxidized ferredoxin + H2O (R05884, EC 1.17.7.4). Catalysed by 4-hydroxy-3-methylbut-2-en-1-yl diphosphate reductase: lytB (NIES39_F00570).
8. Isopentenyl diphosphate <=> Dimethylallyl diphosphate (R01123, EC 5.3.3.2). Catalysed by isopentenyl-diphosphate Delta-isomerase: NIES39_K05050.

Lysine biosynthesis, DAP aminotransferase pathway, aspartate => lysine (module M00527, complete in this genome)
1. L-Aspartate <=> 4-Phospho-L-aspartate. ATP + L-Aspartate <=> ADP + 4-Phospho-L-aspartate (R00480, EC 2.7.2.4). Catalysed by aspartate kinase: lysC (NIES39_H00140).
2. 4-Phospho-L-aspartate <=> L-Aspartate 4-semialdehyde. L-Aspartate 4-semialdehyde + Orthophosphate + NADP+ <=> 4-Phospho-L-aspartate + NADPH + H+ (R02291, EC 1.2.1.11). Catalysed by aspartate-semialdehyde dehydrogenase: asd (NIES39_L00080).
3. L-Aspartate 4-semialdehyde <=> (2S,4S)-4-Hydroxy-2,3,4,5-tetrahydrodipicolinate. L-Aspartate 4-semialdehyde + Pyruvate <=> (2S,4S)-4-Hydroxy-2,3,4,5-tetrahydrodipicolinate + H2O (R10147, EC 4.3.3.7). Catalysed by 4-hydroxy-tetrahydrodipicolinate synthase: dapA (NIES39_L00090).
4. (2S,4S)-4-Hydroxy-2,3,4,5-tetrahydrodipicolinate <=> 2,3,4,5-Tetrahydrodipicolinate. 2,3,4,5-Tetrahydrodipicolinate + NAD+ + H2O <=> (2S,4S)-4-Hydroxy-2,3,4,5-tetrahydrodipicolinate + NADH + H+ (R04198, EC 1.17.1.8). Catalysed by 4-hydroxy-tetrahydrodipicolinate reductase: dapB (NIES39_E02210). Alternatively: 2,3,4,5-Tetrahydrodipicolinate + NADP+ + H2O <=> (2S,4S)-4-Hydroxy-2,3,4,5-tetrahydrodipicolinate + NADPH + H+ (R04199, EC 1.17.1.8). Catalysed by 4-hydroxy-tetrahydrodipicolinate reductase: dapB.
5. 2,3,4,5-Tetrahydrodipicolinate <=> LL-2,6-Diaminoheptanedioate. LL-2,6-Diaminoheptanedioate + 2-Oxoglutarate <=> 2,3,4,5-Tetrahydrodipicolinate + L-Glutamate + H2O (R07613, EC 2.6.1.83). Catalysed by LL-diaminopimelate aminotransferase: NIES39_E01700, NIES39_J00030, NIES39_J05350.
6. LL-2,6-Diaminoheptanedioate <=> meso-2,6-Diaminoheptanedioate (R02735, EC 5.1.1.7). Catalysed by diaminopimelate epimerase: dapF (NIES39_E00250).
7. meso-2,6-Diaminoheptanedioate <=> L-Lysine. meso-2,6-Diaminoheptanedioate <=> L-Lysine + CO2 (R00451, EC 4.1.1.20). Catalysed by diaminopimelate decarboxylase: lysA (NIES39_D00230), lysA (NIES39_R01300).

Deoxyribonucleotide biosynthesis, ADP/GDP/CDP/UDP => dATP/dGTP/dCTP/dUTP (module M00053, complete in this genome)
1. ADP <=> dADP. dADP + Thioredoxin disulfide + H2O <=> Thioredoxin + ADP (R02017, EC 1.17.4.1). Catalysed by ribonucleoside-diphosphate reductase alpha chain: NIES39_L05960; ribonucleoside-diphosphate reductase beta chain: NIES39_L05980.
2. dADP <=> dATP. ATP + dADP <=> ADP + dATP (R01137, EC 2.7.4.6). Catalysed by nucleoside-diphosphate kinase: ndk (NIES39_A03300).
3. New starting compound: GDP <=> dGDP. dGDP + Thioredoxin disulfide + H2O <=> GDP + Thioredoxin (R02019, EC 1.17.4.1). Catalysed by ribonucleoside-diphosphate reductase alpha chain: NIES39_L05960; ribonucleoside-diphosphate reductase beta chain: NIES39_L05980.
4. dGDP <=> dGTP. ATP + dGDP <=> ADP + dGTP (R01857, EC 2.7.4.6). Catalysed by nucleoside-diphosphate kinase: ndk.
5. New starting compound: CDP <=> dCDP. dCDP + Thioredoxin disulfide + H2O <=> Thioredoxin + CDP (R02024, EC 1.17.4.1). Catalysed by ribonucleoside-diphosphate reductase alpha chain: NIES39_L05960; ribonucleoside-diphosphate reductase beta chain: NIES39_L05980.
6. dCDP <=> dCTP. ATP + dCDP <=> ADP + dCTP (R02326, EC 2.7.4.6). Catalysed by nucleoside-diphosphate kinase: ndk.
7. New starting compound: UDP <=> dUDP. dUDP + Thioredoxin disulfide + H2O <=> Thioredoxin + UDP (R02018, EC 1.17.4.1). Catalysed by ribonucleoside-diphosphate reductase alpha chain: NIES39_L05960; ribonucleoside-diphosphate reductase beta chain: NIES39_L05980.
8. dUDP <=> dUTP. ATP + dUDP <=> ADP + dUTP (R02331, EC 2.7.4.6). Catalysed by nucleoside-diphosphate kinase: ndk.

PreQ1 biosynthesis, GTP => 7-Aminomethyl-7-deazaguanine (module M00988, complete in this genome)
1. GTP <=> Formamidopyrimidine nucleoside triphosphate. GTP + H2O <=> Formamidopyrimidine nucleoside triphosphate (R00428, EC 3.5.4.16). Catalysed by GTP cyclohydrolase IA: folE (NIES39_B00580), folE (NIES39_M02530).
2. Formamidopyrimidine nucleoside triphosphate <=> 2,5-Diaminopyrimidine nucleoside triphosphate. Formamidopyrimidine nucleoside triphosphate + H2O <=> 2,5-Diaminopyrimidine nucleoside triphosphate + Formate (R05046, EC 3.5.4.16). Catalysed by GTP cyclohydrolase IA: folE.
3. 2,5-Diaminopyrimidine nucleoside triphosphate <=> 2,5-Diamino-6-(5'-triphosphoryl-3',4'-trihydroxy-2'-oxopentyl)-amino-4-oxopyrimidine (R05048, EC 3.5.4.16). Catalysed by GTP cyclohydrolase IA: folE.
4. 2,5-Diamino-6-(5'-triphosphoryl-3',4'-trihydroxy-2'-oxopentyl)-amino-4-oxopyrimidine <=> 7,8-Dihydroneopterin 3'-triphosphate. 7,8-Dihydroneopterin 3'-triphosphate + H2O <=> 2,5-Diamino-6-(5'-triphosphoryl-3',4'-trihydroxy-2'-oxopentyl)-amino-4-oxopyrimidine (R04639, EC 3.5.4.16). Catalysed by GTP cyclohydrolase IA: folE.
5. 7,8-Dihydroneopterin 3'-triphosphate <=> 6-Carboxy-5,6,7,8-tetrahydropterin. 7,8-Dihydroneopterin 3'-triphosphate + H2O <=> 6-Carboxy-5,6,7,8-tetrahydropterin + Acetaldehyde + Triphosphate (R09959, EC 4.1.2.50). Catalysed by 6-pyruvoyltetrahydropterin/6-carboxytetrahydropterin synthase: NIES39_K02950, NIES39_O04600.
6. 6-Carboxy-5,6,7,8-tetrahydropterin <=> 7-Carboxy-7-carbaguanine. 6-Carboxy-5,6,7,8-tetrahydropterin <=> 7-Carboxy-7-carbaguanine + Ammonia (R10002, EC 4.3.99.3). Catalysed by 7-carboxy-7-deazaguanine synthase: NIES39_N00470.
7. 7-Carboxy-7-carbaguanine <=> 7-Cyano-7-carbaguanine. 2 ATP + Ammonia + 7-Carboxy-7-carbaguanine <=> 2 AMP + 2 Diphosphate + 7-Cyano-7-carbaguanine (R09978, EC 6.3.4.20). Catalysed by 7-cyano-7-deazaguanine synthase: NIES39_K04550.
8. 7-Cyano-7-carbaguanine <=> 7-Aminomethyl-7-carbaguanine. 7-Aminomethyl-7-carbaguanine + 2 NADP+ <=> 7-Cyano-7-carbaguanine + 2 NADPH + 2 H+ (R07605, EC 1.7.1.13). Catalysed by 7-cyano-7-deazaguanine reductase: NIES39_O04810.

Citrate cycle, first carbon oxidation, oxaloacetate => 2-oxoglutarate (module M00010, complete in this genome)
1. Oxaloacetate + Acetyl-CoA <=> Citrate. Citrate + CoA <=> Acetyl-CoA + H2O + Oxaloacetate (R00351, EC 2.3.3.1, 2.3.3.5). Catalysed by citrate synthase: gltA (NIES39_E02870).
2. Citrate <=> Isocitrate. Citrate <=> cis-Aconitate + H2O (R01325, EC 4.2.1.3). Catalysed by aconitate hydratase 2 / 2-methylisocitrate dehydratase: acnB (NIES39_C03550). Then: Isocitrate <=> cis-Aconitate + H2O (R01900, EC 4.2.1.3). Catalysed by aconitate hydratase 2 / 2-methylisocitrate dehydratase: acnB. Alternatively: Citrate <=> Isocitrate (R01324, EC 4.2.1.3). Catalysed by aconitate hydratase 2 / 2-methylisocitrate dehydratase: acnB.
3. Isocitrate <=> 2-Oxoglutarate. Isocitrate + NADP+ <=> Oxalosuccinate + NADPH + H+ (R01899, EC 1.1.1.42). Catalysed by isocitrate dehydrogenase: icd (NIES39_D04230). Then: Oxalosuccinate <=> 2-Oxoglutarate + CO2 (R00268, EC 1.1.1.42). Catalysed by isocitrate dehydrogenase: icd. Alternatively: Isocitrate + NADP+ <=> 2-Oxoglutarate + CO2 + NADPH + H+ (R00267, EC 1.1.1.42). Catalysed by isocitrate dehydrogenase: icd.

UDP-MurNAc biosynthesis, Fru-6P => UDP-MurNAc (module M00995, complete in this genome)
1. D-Fructose 6-phosphate <=> D-Glucosamine 6-phosphate. L-Glutamine + D-Fructose 6-phosphate <=> L-Glutamate + D-Glucosamine 6-phosphate (R00768, EC 2.6.1.16). Catalysed by glutamine---fructose-6-phosphate transaminase (isomerizing): glmS (NIES39_Q02250).
2. D-Glucosamine 6-phosphate <=> alpha-D-Glucosamine 1-phosphate. alpha-D-Glucosamine 1-phosphate <=> D-Glucosamine 6-phosphate (R02060, EC 5.4.2.10). Catalysed by phosphoglucosamine mutase: NIES39_K02120.
3. alpha-D-Glucosamine 1-phosphate <=> N-Acetyl-alpha-D-glucosamine 1-phosphate. Acetyl-CoA + alpha-D-Glucosamine 1-phosphate <=> CoA + N-Acetyl-alpha-D-glucosamine 1-phosphate (R05332, EC 2.3.1.157). Catalysed by bifunctional UDP-N-acetylglucosamine pyrophosphorylase / glucosamine-1-phosphate N-acetyltransferase: glmU (NIES39_K00540).
4. N-Acetyl-alpha-D-glucosamine 1-phosphate <=> UDP-N-acetyl-alpha-D-glucosamine. UTP + N-Acetyl-alpha-D-glucosamine 1-phosphate <=> Diphosphate + UDP-N-acetyl-alpha-D-glucosamine (R00416, EC 2.7.7.23). Catalysed by bifunctional UDP-N-acetylglucosamine pyrophosphorylase / glucosamine-1-phosphate N-acetyltransferase: glmU.
5. UDP-N-acetyl-alpha-D-glucosamine <=> UDP-N-acetyl-3-(1-carboxyvinyl)-D-glucosamine. Phosphoenolpyruvate + UDP-N-acetyl-alpha-D-glucosamine <=> UDP-N-acetyl-3-(1-carboxyvinyl)-D-glucosamine + Orthophosphate (R00660, EC 2.5.1.7). Catalysed by UDP-N-acetylglucosamine 1-carboxyvinyltransferase: murA (NIES39_C01770).
6. UDP-N-acetyl-3-(1-carboxyvinyl)-D-glucosamine <=> UDP-N-acetylmuramate. UDP-N-acetylmuramate + NAD+ <=> UDP-N-acetyl-3-(1-carboxyvinyl)-D-glucosamine + NADH + H+ (R03191, EC 1.3.1.98). Catalysed by UDP-N-acetylmuramate dehydrogenase: murB (NIES39_C00250). Alternatively: UDP-N-acetylmuramate + NADP+ <=> UDP-N-acetyl-3-(1-carboxyvinyl)-D-glucosamine + NADPH + H+ (R03192, EC 1.3.1.98). Catalysed by UDP-N-acetylmuramate dehydrogenase: murB.

Tryptophan biosynthesis, chorismate => tryptophan (module M00023, complete in this genome)
1. Chorismate <=> Anthranilate. Chorismate + Ammonia <=> Anthranilate + Pyruvate + H2O (R00985, EC 4.1.3.27). Catalysed by anthranilate synthase component I: trpE (NIES39_G00240); anthranilate synthase component II: trpG (NIES39_D04400). Alternatively: Chorismate + L-Glutamine <=> Anthranilate + Pyruvate + L-Glutamate (R00986, EC 4.1.3.27). Catalysed by anthranilate synthase component I: trpE; anthranilate synthase component II: trpG.
2. Anthranilate <=> N-(5-Phospho-D-ribosyl)anthranilate. N-(5-Phospho-D-ribosyl)anthranilate + Diphosphate <=> Anthranilate + 5-Phospho-alpha-D-ribose 1-diphosphate (R01073, EC 2.4.2.18). Catalysed by anthranilate phosphoribosyltransferase: trpD (NIES39_A06610).
3. N-(5-Phospho-D-ribosyl)anthranilate <=> 1-(2-Carboxyphenylamino)-1-deoxy-D-ribulose 5-phosphate (R03509, EC 5.3.1.24). Catalysed by phosphoribosylanthranilate isomerase: trpF (NIES39_E02990).
4. 1-(2-Carboxyphenylamino)-1-deoxy-D-ribulose 5-phosphate <=> Indoleglycerol phosphate. 1-(2-Carboxyphenylamino)-1-deoxy-D-ribulose 5-phosphate <=> Indoleglycerol phosphate + CO2 + H2O (R03508, EC 4.1.1.48). Catalysed by indole-3-glycerol phosphate synthase: trpC (NIES39_D07270).
5. Indoleglycerol phosphate <=> L-Tryptophan. L-Serine + Indoleglycerol phosphate <=> L-Tryptophan + D-Glyceraldehyde 3-phosphate + H2O (R02722, EC 4.2.1.20). Catalysed by tryptophan synthase alpha chain: trpA (NIES39_F00460); tryptophan synthase beta chain: trpB (NIES39_O06170).

Threonine biosynthesis, aspartate => homoserine => threonine (module M00018, complete in this genome)
1. L-Aspartate <=> 4-Phospho-L-aspartate. Reaction R00480 (lysC), as in step 1 of module M00527.
2. 4-Phospho-L-aspartate <=> L-Aspartate 4-semialdehyde. Reaction R02291 (asd), as in step 2 of module M00527.
3. L-Aspartate 4-semialdehyde <=> L-Homoserine. L-Homoserine + NAD+ <=> L-Aspartate 4-semialdehyde + NADH + H+ (R01773, EC 1.1.1.3). Catalysed by homoserine dehydrogenase: thrA (NIES39_D00010). Alternatively: L-Homoserine + NADP+ <=> L-Aspartate 4-semialdehyde + NADPH + H+ (R01775, EC 1.1.1.3). Catalysed by homoserine dehydrogenase: thrA.
4. L-Homoserine <=> O-Phospho-L-homoserine. ATP + L-Homoserine <=> ADP + O-Phospho-L-homoserine (R01771, EC 2.7.1.39). Catalysed by homoserine kinase: thrB (NIES39_Q00490).
5. O-Phospho-L-homoserine <=> L-Threonine. O-Phospho-L-homoserine + H2O <=> L-Threonine + Orthophosphate (R01466, EC 4.2.3.1). Catalysed by threonine synthase: thrC (NIES39_A06570), thrC (NIES39_D00300).

Trehalose biosynthesis, D-glucose-1P => trehalose (module M00565, complete in this genome)
1. D-Glucose 1-phosphate <=> ADP-glucose. ATP + D-Glucose 1-phosphate <=> Diphosphate + ADP-glucose (R00948, EC 2.7.7.27). Catalysed by glucose-1-phosphate adenylyltransferase: glgC (NIES39_D06800).
2. ADP-glucose <=> Amylose. ADP-glucose + Amylose <=> ADP + Amylose (R02421, EC 2.4.1.21). Catalysed by starch synthase: glgA (NIES39_A03410), glgA (NIES39_L04930).
3. Amylose <=> Starch (R02110, EC 2.4.1.18). Catalysed by 1,4-alpha-glucan branching enzyme: glgB (NIES39_A04890); 1,4-alpha-glucan branching enzyme: NIES39_A05350.
4. Starch <=> Maltodextrin. Starch + n H2O <=> (n+1) Maltodextrin (R11261, EC 3.2.1.68). Catalysed by isoamylase: glgX (NIES39_A01020), glgX (NIES39_A02050).
5. Maltodextrin <=> 1-alpha-D-[(1->4)-alpha-D-Glucosyl](n-1)-alpha-D-glucopyranoside (R01824, EC 5.4.99.15). Catalysed by (1->4)-alpha-D-glucan 1-alpha-D-glucosylmutase: treY (NIES39_A01410).
6. 1-alpha-D-[(1->4)-alpha-D-Glucosyl](n-1)-alpha-D-glucopyranoside <=> alpha,alpha-Trehalose. 1-alpha-D-[(1->4)-alpha-D-Glucosyl](n-1)-alpha-D-glucopyranoside + H2O <=> alpha,alpha-Trehalose + Maltodextrin (R11256, EC 3.2.1.141). Catalysed by maltooligosyltrehalose trehalohydrolase: NIES39_A01400.

Pyrimidine deoxyribonucleotide biosynthesis, UDP => dTTP (module M00938, complete in this genome)
1. UDP <=> dUDP. Reaction R02018 (NIES39_L05960, NIES39_L05980), as in step 7 of module M00053.
2. dUDP <=> dUTP. Reaction R02331 (ndk), as in step 8 of module M00053.
3. dUTP <=> dUMP. dUTP + H2O <=> dUMP + Diphosphate (R02100, EC 3.6.1.23). Catalysed by dUTP diphosphatase: NIES39_Q01500.
4. dUMP <=> dTMP. 5,10-Methylenetetrahydrofolate + dUMP + NADPH + H+ <=> Tetrahydrofolate + dTMP + NADP+ (R06613, EC 2.1.1.148). Catalysed by thymidylate synthase (FAD): NIES39_Q01490.
5. dTMP <=> dTDP. ATP + dTMP <=> ADP + dTDP (R02094, EC 2.7.4.9). Catalysed by dTMP kinase: tmk (NIES39_O04700).
6. dTDP <=> dTTP. ATP + dTDP <=> ADP + dTTP (R02093, EC 2.7.4.6). Catalysed by nucleoside-diphosphate kinase: ndk.

Ornithine-ammonia cycle (module M00978, complete in this genome)
1. Ammonia <=> L-Glutamine. ATP + L-Glutamate + Ammonia <=> ADP + Orthophosphate + L-Glutamine (R00253, EC 6.3.1.2). Catalysed by glutamine synthetase: glnA (NIES39_J00500).
2. L-Glutamine <=> Carbamoyl phosphate. 2 ATP + L-Glutamine + HCO3- + H2O <=> 2 ADP + Orthophosphate + L-Glutamate + Carbamoyl phosphate (R00575, EC 6.3.5.5). Catalysed by carbamoyl-phosphate synthase large subunit: carB (NIES39_L01750); carbamoyl-phosphate synthase small subunit: carA (NIES39_O04040).
3. Carbamoyl phosphate <=> L-Citrulline. Carbamoyl phosphate + L-Ornithine <=> Orthophosphate + L-Citrulline (R01398, EC 2.1.3.3). Catalysed by ornithine carbamoyltransferase: argF (NIES39_J00200).
4. L-Citrulline <=> N-(L-Arginino)succinate. ATP + L-Citrulline + L-Aspartate <=> AMP + Diphosphate + N-(L-Arginino)succinate (R01954, EC 6.3.4.5). Catalysed by argininosuccinate synthase: argG (NIES39_M01900).
5. N-(L-Arginino)succinate <=> L-Arginine. N-(L-Arginino)succinate <=> Fumarate + L-Arginine (R01086, EC 4.3.2.1). Catalysed by argininosuccinate lyase: argH (NIES39_C00790).
6. L-Arginine <=> CO2 + Ammonia. L-Arginine + 2 H2O <=> L-Ornithine + CO2 + 2 Ammonia (R13308, EC 3.5.3.27). Catalysed by arginine dihydrolase / ornithine cyclodeaminase: NIES39_K04020.

Ornithine biosynthesis, glutamate => ornithine (module M00028, complete in this genome)
1. L-Glutamate <=> N-Acetyl-L-glutamate. Acetyl-CoA + L-Glutamate <=> CoA + N-Acetyl-L-glutamate (R00259, EC 2.3.1.1). Catalysed by glutamate N-acetyltransferase / amino-acid N-acetyltransferase: argJ (NIES39_A05430).
2. N-Acetyl-L-glutamate <=> N-Acetyl-L-glutamate 5-phosphate. ATP + N-Acetyl-L-glutamate <=> ADP + N-Acetyl-L-glutamate 5-phosphate (R02649, EC 2.7.2.8). Catalysed by acetylglutamate kinase: argB (NIES39_O06160).
3. N-Acetyl-L-glutamate 5-phosphate <=> N-Acetyl-L-glutamate 5-semialdehyde. N-Acetyl-L-glutamate 5-semialdehyde + Orthophosphate + NADP+ <=> N-Acetyl-L-glutamate 5-phosphate + NADPH + H+ (R03443, EC 1.2.1.38). Catalysed by N-acetyl-gamma-glutamyl-phosphate reductase: argC (NIES39_E04050).
4. N-Acetyl-L-glutamate 5-semialdehyde <=> N-Acetylornithine. N-Acetylornithine + 2-Oxoglutarate <=> N-Acetyl-L-glutamate 5-semialdehyde + L-Glutamate (R02283, EC 2.6.1.11). Catalysed by acetylornithine/N-succinyldiaminopimelate aminotransferase: argD (NIES39_D01260).
5. N-Acetylornithine <=> L-Ornithine. N-Acetylornithine + L-Glutamate <=> L-Ornithine + N-Acetyl-L-glutamate (R02282, EC 2.3.1.35). Catalysed by glutamate N-acetyltransferase / amino-acid N-acetyltransferase: argJ.

Guanine ribonucleotide biosynthesis, IMP => GDP,GTP (module M00050, complete in this genome)
1. IMP <=> Xanthosine 5'-phosphate. IMP + NAD+ + H2O <=> Xanthosine 5'-phosphate + NADH + H+ (R01130, EC 1.1.1.205). Catalysed by IMP dehydrogenase: guaB (NIES39_G00770).
2. Xanthosine 5'-phosphate <=> GMP. ATP + Xanthosine 5'-phosphate + Ammonia <=> AMP + Diphosphate + GMP (R01230, EC 6.3.5.2). Catalysed by GMP synthase (glutamine-hydrolysing): guaA (NIES39_L06160). Alternatively: ATP + Xanthosine 5'-phosphate + L-Glutamine + H2O <=> AMP + Diphosphate + GMP + L-Glutamate (R01231, EC 6.3.5.2). Catalysed by GMP synthase (glutamine-hydrolysing): guaA.
3. GMP <=> GDP. ATP + GMP <=> ADP + GDP (R00332, EC 2.7.4.8). Catalysed by guanylate kinase: gmk (NIES39_J04390).
4. GDP <=> GTP. ATP + GDP <=> ADP + GTP (R00330, EC 2.7.4.6). Catalysed by nucleoside-diphosphate kinase: ndk.

Pyrimidine ribonucleotide biosynthesis, UMP => UDP/UTP,CDP/CTP (module M00052, complete in this genome)
1. UMP <=> UDP. ATP + UMP <=> ADP + UDP (R00158, EC 2.7.4.22). Catalysed by uridylate kinase: pyrH (NIES39_C03420).
2. UDP <=> UTP. ATP + UDP <=> ADP + UTP (R00156, EC 2.7.4.6). Catalysed by nucleoside-diphosphate kinase: ndk.
3. UTP <=> CTP. ATP + UTP + Ammonia <=> ADP + Orthophosphate + CTP (R00571, EC 6.3.4.2). Catalysed by CTP synthase: pyrG (NIES39_M00510). Alternatively: ATP + UTP + L-Glutamine + H2O <=> ADP + Orthophosphate + CTP + L-Glutamate (R00573, EC 6.3.4.2). Catalysed by CTP synthase: pyrG.
4. CTP <=> CDP. ATP + CDP <=> ADP + CTP (R00570, EC 2.7.4.6). Catalysed by nucleoside-diphosphate kinase: ndk.

NAD biosynthesis, aspartate => quinolinate => NAD (module M00115, complete in this genome)
1. L-Aspartate <=> Iminoaspartate. L-Aspartate + Oxygen <=> Iminoaspartate + Hydrogen peroxide (R00481, EC 1.4.3.16). Catalysed by L-aspartate oxidase: nadB (NIES39_A05160).
2. Iminoaspartate <=> Quinolinate. Quinolinate + 2 H2O + Orthophosphate <=> Iminoaspartate + Glycerone phosphate (R04292, EC 2.5.1.72). Catalysed by quinolinate synthase: nadA (NIES39_B00940).
3. Quinolinate <=> Nicotinate D-ribonucleotide. Nicotinate D-ribonucleotide + Diphosphate + CO2 <=> Quinolinate + 5-Phospho-alpha-D-ribose 1-diphosphate (R03348, EC 2.4.2.19). Catalysed by nicotinate-nucleotide pyrophosphorylase (carboxylating): nadC (NIES39_E02360).
4. Nicotinate D-ribonucleotide <=> Deamino-NAD+. ATP + Nicotinate D-ribonucleotide <=> Diphosphate + Deamino-NAD+ (R03005, EC 2.7.7.18). Catalysed by nicotinate-nucleotide adenylyltransferase: nadD (NIES39_M02380).
5. Deamino-NAD+ <=> NAD+. ATP + Deamino-NAD+ + L-Glutamine + H2O <=> AMP + Diphosphate + NAD+ + L-Glutamate (R00257, EC 6.3.5.1). Catalysed by NAD+ synthase (glutamine-hydrolysing): nadE (NIES39_A08370).

Coenzyme A biosynthesis, pantothenate => CoA (module M00120, complete in this genome)
1. Pantothenate <=> D-4'-Phosphopantothenate. ATP + Pantothenate <=> ADP + D-4'-Phosphopantothenate (R03018, EC 2.7.1.33). Catalysed by type III pantothenate kinase: coaX (NIES39_O06800).
2. D-4'-Phosphopantothenate <=> (R)-4'-Phosphopantothenoyl-L-cysteine. CTP + D-4'-Phosphopantothenate + L-Cysteine <=> CMP + Diphosphate + (R)-4'-Phosphopantothenoyl-L-cysteine (R04231, EC 6.3.2.5). Catalysed by phosphopantothenoylcysteine decarboxylase / phosphopantothenate---cysteine ligase: dfp (NIES39_E00550).
3. (R)-4'-Phosphopantothenoyl-L-cysteine <=> Pantetheine 4'-phosphate. (R)-4'-Phosphopantothenoyl-L-cysteine <=> Pantetheine 4'-phosphate + CO2 (R03269, EC 4.1.1.36). Catalysed by phosphopantothenoylcysteine decarboxylase / phosphopantothenate---cysteine ligase: dfp.
4. Pantetheine 4'-phosphate <=> Dephospho-CoA. ATP + Pantetheine 4'-phosphate <=> Diphosphate + Dephospho-CoA (R03035, EC 2.7.7.3). Catalysed by pantetheine-phosphate adenylyltransferase: coaD (NIES39_J00700).
5. Dephospho-CoA <=> CoA. ATP + Dephospho-CoA <=> ADP + CoA (R00130, EC 2.7.1.24). Catalysed by dephospho-CoA kinase: coaE (NIES39_Q00920).

Molybdenum cofactor biosynthesis, GTP => molybdenum cofactor (module M00880, complete in this genome)
1. GTP <=> (8S)-3',8-Cyclo-7,8-dihydroguanosine 5'-triphosphate. GTP + S-Adenosyl-L-methionine + Reduced acceptor <=> (8S)-3',8-Cyclo-7,8-dihydroguanosine 5'-triphosphate + 5'-Deoxyadenosine + L-Methionine + Acceptor (R09394, EC 4.1.99.22). Catalysed by GTP 3',8-cyclase: moaA (NIES39_O05190).
2. (8S)-3',8-Cyclo-7,8-dihydroguanosine 5'-triphosphate <=> Precursor Z. (8S)-3',8-Cyclo-7,8-dihydroguanosine 5'-triphosphate + H2O <=> Precursor Z + Diphosphate (R11372, EC 4.6.1.17). Catalysed by cyclic pyranopterin monophosphate synthase: moaC (NIES39_C03220).
3. Precursor Z <=> Molybdopterin. Precursor Z + 2 Thiocarboxy-[sulfur-carrier protein] <=> Molybdopterin + 2 Sulfur-carrier protein (R09395, EC 2.8.1.12). Catalysed by molybdopterin synthase catalytic subunit: moaE (NIES39_O06400).
4. Molybdopterin <=> Adenylated molybdopterin. ATP + Molybdopterin <=> Diphosphate + Adenylated molybdopterin (R09726, EC 2.7.7.75). Catalysed by molybdopterin adenylyltransferase: moaB (NIES39_D00510).
5. Adenylated molybdopterin <=> Molybdoenzyme molybdenum cofactor. Adenylated molybdopterin + Molybdate <=> Molybdoenzyme molybdenum cofactor + AMP + H2O (R09735, EC 2.10.1.1). Catalysed by molybdopterin molybdotransferase: moeA (NIES39_D04260).

Biotin biosynthesis, BioU pathway, pimeloyl-ACP/CoA => biotin (module M00950, complete in this genome)
1. Pimeloyl-[acyl-carrier protein] <=> 8-Amino-7-oxononanoate. Pimeloyl-[acyl-carrier protein] + L-Alanine <=> 8-Amino-7-oxononanoate + Acyl-carrier protein + CO2 (R10124, EC 2.3.1.47). Catalysed by 8-amino-7-oxononanoate synthase: bioF (NIES39_A01630), NIES39_C04350.
2. New starting compound: Pimeloyl-CoA <=> 8-Amino-7-oxononanoate. Pimeloyl-CoA + L-Alanine <=> 8-Amino-7-oxononanoate + CoA + CO2 (R03210, EC 2.3.1.47). Catalysed by 8-amino-7-oxononanoate synthase: bioF, NIES39_C04350.
3. 8-Amino-7-oxononanoate <=> 8-Amino-7-(carboxyamino)nonanoate. 8-Amino-7-oxononanoate + Protein lysine + CO2 <=> 8-Amino-7-(carboxyamino)nonanoate + [Protein]-(S)-2-amino-6-oxohexanoate (R12935, EC 2.6.1.121). Catalysed by 8-amino-7-oxononanoate carboxylating dehydrogenase: NIES39_K03140.
4. 8-Amino-7-(carboxyamino)nonanoate <=> Dethiobiotin. 8-Amino-7-(carboxyamino)nonanoate + ATP <=> Dethiobiotin + ADP + Orthophosphate (R12934, EC 6.3.3.3). Catalysed by dethiobiotin synthetase: bioD (NIES39_K04000).
5. Dethiobiotin <=> Biotin. Dethiobiotin + Sulfur donor + 2 S-Adenosyl-L-methionine + 2 e- + 2 H+ <=> Biotin + 2 L-Methionine + 2 5'-Deoxyadenosine (R01078, EC 2.8.1.6). Catalysed by biotin synthase: bioB (NIES39_A02630).

Adenine ribonucleotide biosynthesis, IMP => ADP,ATP (module M00049, complete in this genome)
1. IMP <=> N6-(1,2-Dicarboxyethyl)-AMP. GTP + IMP + L-Aspartate <=> GDP + Orthophosphate + N6-(1,2-Dicarboxyethyl)-AMP (R01135, EC 6.3.4.4). Catalysed by adenylosuccinate synthase: purA (NIES39_R00490).
2. N6-(1,2-Dicarboxyethyl)-AMP <=> AMP. N6-(1,2-Dicarboxyethyl)-AMP <=> Fumarate + AMP (R01083, EC 4.3.2.2). Catalysed by adenylosuccinate lyase: purB.
3. AMP <=> ADP. ATP + AMP <=> 2 ADP (R00127, EC 2.7.4.3). Catalysed by adenylate kinase: adk (NIES39_D06580).
4. ADP <=> ATP. ATP + NDP <=> ADP + Nucleoside triphosphate (R00331, EC 2.7.4.6). Catalysed by nucleoside-diphosphate kinase: ndk.

Polyamine biosynthesis, arginine => agmatine => putrescine => spermidine (module M00133, complete in this genome)
1. L-Arginine <=> Agmatine. L-Arginine <=> Agmatine + CO2 (R00566, EC 4.1.1.19). Catalysed by arginine decarboxylase: NIES39_K04090.
2. Agmatine <=> Putrescine. Agmatine + H2O <=> Putrescine + Urea (R01157, EC 3.5.3.11). Catalysed by agmatinase: NIES39_C03400.
3. New starting compound: S-Adenosyl-L-methionine <=> S-Adenosylmethioninamine. S-Adenosyl-L-methionine + H+ <=> S-Adenosylmethioninamine + CO2 (R00178, EC 4.1.1.50). Catalysed by S-adenosylmethionine decarboxylase: NIES39_K04910, NIES39_O04830.
4. S-Adenosylmethioninamine + Putrescine <=> Spermidine. S-Adenosylmethioninamine + Putrescine <=> 5'-Methylthioadenosine + Spermidine (R01920, EC 2.5.1.16). Catalysed by spermidine synthase: speE (NIES39_E00220), speE (NIES39_L00990).

Assimilatory sulfate reduction, sulfate => H2S (module M00176, complete in this genome)
1. Sulfate <=> Adenylyl sulfate. ATP + Sulfate <=> Diphosphate + Adenylyl sulfate (R00529, EC 2.7.7.4). Catalysed by sulfate adenylyltransferase: NIES39_A06770.
2. Adenylyl sulfate <=> 3'-Phosphoadenylyl sulfate. ATP + Adenylyl sulfate <=> ADP + 3'-Phosphoadenylyl sulfate (R00509, EC 2.7.1.25). Catalysed by adenylylsulfate kinase: cysC (NIES39_A01770).
3. 3'-Phosphoadenylyl sulfate <=> Sulfite. Thioredoxin + 3'-Phosphoadenylyl sulfate <=> Thioredoxin disulfide + Sulfite + Adenosine 3',5'-bisphosphate (R02021, EC 1.8.4.8). Catalysed by phosphoadenosine phosphosulfate reductase: cysH (NIES39_J01100).
4. Sulfite <=> Hydrogen sulfide. Hydrogen sulfide + 6 Oxidized ferredoxin + 3 H2O <=> Sulfite + 6 Reduced ferredoxin + 6 H+ (R00859, EC 1.8.7.1). Catalysed by sulfite reductase (ferredoxin): sir (NIES39_A07250).

Glycine cleavage system (module M00621, complete in this genome)
1. Glycine + Lipoylprotein <=> [Protein]-S8-aminomethyldihydrolipoyllysine + CO2 (R03425, EC 1.4.4.2). Catalysed by glycine cleavage system P protein (glycine dehydrogenase): gcvP (NIES39_A03590).
2. [Protein]-S8-aminomethyldihydrolipoyllysine + Tetrahydrofolate <=> Dihydrolipoylprotein + 5,10-Methylenetetrahydrofolate + Ammonia (R04125, EC 2.1.2.10). Catalysed by glycine cleavage system T protein (aminomethyltransferase): gcvT (NIES39_R00160).
3. Dihydrolipoylprotein <=> Lipoylprotein. Dihydrolipoylprotein + NAD+ <=> Lipoylprotein + NADH + H+ (R03815, EC 1.8.1.4). Catalysed by dihydrolipoyl dehydrogenase: lpdA (NIES39_C03380).
